1343.68 (emmamglass/ProbioticsAndWomensHealth): Starch and sucrose metabolism
Organism: Streptococcus vestibularis
15 reactions and 20 genes.
The model file names no subsystems; reactions are grouped by the subsystem or pathway that their identifiers have in BiGG, VMH, KEGG or MetaCyc, so a group may be only a fragment of its pathway.
Identifiers like let:O77CONTIG1_04657 are KEGG genes, often of other species, which seem to stand in for this genome's matching genes.

1. 1,4-alpha-D-Glucan:orthophosphate alpha-D-glucosyltransferase, EC 2.4.1.1
   Amylose + Glucose-1-phosphate <-> Starch + Phosphate  (cytosol)
   Genes: let:O77CONTIG1_04657 or stj:SALIVA_1085 or stj:SALIVA_1484 or seqi:A6J79_09930 or stf:Ssal_01115

2. maltose glucohydrolase, EC 3.2.1.20
   Maltose + H2O <-> 2 ALPHA-D-GLUCOSE  (cytosol)
   Genes: laci:CW733_16145

3. R06088, EC 3.2.1.20, 3.2.1.26, 3.2.1.48
   H2O + Sucrose <-> FRUCTOSE + ALPHA-D-GLUCOSE  (cytosol)
   Genes: laci:CW733_16145 or stj:SALIVA_1805

4. Isomaltose 6-alpha-D-glucanohydrolase, EC 3.2.1.10
   Brachiose + H2O <-> beta-D-Glucose + ALPHA-D-GLUCOSE  (cytosol)
   Genes: cbe:Cbei_0735

5. Cellobiose Glucohydrolase, EC 3.2.1.21
   CELB + H2O <-> 2 beta-D-Glucose  (cytosol)
   Genes: now:GBF35_11770

6. Alpha,Alpha-Trehalose-6-Phosphate Phosphoglucohydrolase, EC 3.2.1.122
   H2O + Trehalose 6-phosphate <-> ALPHA-D-GLUCOSE + 6-O-phosphonato-alpha-D-glucopyranose  (cytosol)
   Genes: ssr:SALIVB_2021

7. Hexokinase, EC 2.7.1.1, 2.7.1.4
   ATP + FRUCTOSE <-> ADP + H+ + 6-O-phosphonato-beta-D-fructofuranose  (cytosol)
   Genes: seqi:A6J79_01490

8. rxn11965, EC 2.7.1.69
   TRHL + Protein N-pros-phosphohistidine <-> Trehalose 6-phosphate + Protein histidine  (cytosol)
   Genes: ssah:HSISS4_01786 or abae:CL176_06725

9. Protein-N(pai)-phosphohistidine:sugar N(pai)-phosphotransferase, EC 2.7.1.69
   Maltose + Protein N-pros-phosphohistidine <-> maltose-6-phosphate + Protein histidine  (cytosol)
   Genes: abae:CL176_06725 or stj:SALIVA_0189

10. R06212, EC 2.7.1.69
   Sucrose + Protein N-pros-phosphohistidine <-> 6-Phosphosucrose + Protein histidine  (cytosol)
   Genes: stj:SALIVA_1804 or cpat:CLPA_c29830

11. Beta-Fructofuranosidase, EC 3.2.1.26
   6-Phosphosucrose + H2O <-> D-glucose-6-phosphate + D-Fructose  (cytosol)
   Genes: stj:SALIVA_1805

12. Adenosine Diphosphate Glucose Pyrophosphorylase, EC 2.7.7.27
   ATP + Glucose-1-phosphate -> ADPglucose + PPi  (cytosol)
   Genes: stj:SALIVA_1486 or seqi:A6J79_09920

13. UDP glucuronic epimerase, EC 5.1.3.6
   UDPglucuronate <-> UDPgalacturonate  (cytosol)
   Genes: deo:CAY53_10930

14. beta-D-Glucose 1-phosphate 1,6-phosphomutase, EC 5.4.2.6
   beta-D-Glucose 1-phosphate <-> beta-D-Glucose 6-phosphate  (cytosol)
   Genes: ste:STER_0426

15. D-Glucoside glucohydrolase, EC 3.2.1.21
   D-Glucoside + H2O <-> ROH + D-Glucose  (cytosol)
   Genes: now:GBF35_11770

Genes: let:O77CONTIG1_04657, stj:SALIVA_1085, stj:SALIVA_1484, seqi:A6J79_09930, stf:Ssal_01115, laci:CW733_16145, stj:SALIVA_1805, ssah:HSISS4_01786, abae:CL176_06725, stj:SALIVA_1486, seqi:A6J79_09920, stj:SALIVA_0189, cbe:Cbei_0735, deo:CAY53_10930, stj:SALIVA_1804, cpat:CLPA_c29830, ste:STER_0426, now:GBF35_11770, ssr:SALIVB_2021, seqi:A6J79_01490